One subsystem of Listeria_monocytogenes_Finland_1988 (opencobra/cobratoolbox), a genome-scale metabolic model of Listeria monocytogenes: 25 reactions and 14 genes.

1. Carbamoyl-Phosphate Synthase (Glutamine-Hydrolysing), EC 6.3.5.5
   2 ATP + L-glutamine + H2O + Bicarbonate -> 2 ADP + Carbamoyl phosphate + L-glutamate(1-) + 2 H+ + phosphate  (cytosol)
   Genes: 393127.9.peg.1852 and 393127.9.peg.1853

2. aspartate carbamoyltransferase, EC 2.1.3.2
   L-aspartate(1-) + Carbamoyl phosphate -> N-Carbamoyl-L-aspartate + H+ + phosphate  (cytosol)
   Genes: 393127.4.peg.2093

3. Dihydroorotase, EC 3.5.2.3
   (S)-dihydroorotate + H2O <-> N-Carbamoyl-L-aspartate + H+  (cytosol)
   Genes: 393127.4.peg.2093

4. CTP Synthase (Glutamine), EC 6.3.4.2
   ATP + L-glutamine + H2O + UTP -> ADP + CTP + L-glutamate(1-) + 2 H+ + phosphate  (cytosol)
   Genes: 393127.9.peg.2528

5. dihydoorotic acid dehydrogenase (quinone8)
   (S)-dihydroorotate + Ubiquinone-8 -> Orotate + Ubiquinol-8  (cytosol)
   Genes: 393127.9.peg.1851 and 393127.9.peg.1850

6. Orotidine-5-phosphate pyrophosphate phosphoribosyltransferase
   Orotate + 5-Phospho-alpha-D-ribose 1-diphosphate -> Orotidine 5-phosphate + Diphosphate  (cytosol)
   Genes: 393127.9.peg.1848

7. Orotidine-5-Phosphate Decarboxylase, EC 4.1.1.23
   H+ + Orotidine 5-phosphate -> CO2 + UMP  (cytosol)
   Genes: 393127.9.peg.1849

8. dihydroorotic acid (menaquinone-8)
   (S)-dihydroorotate + Menaquinone 8 -> Menaquinol 8 + Orotate  (cytosol)
   Genes: 393127.9.peg.1850 and 393127.9.peg.1851

9. Fumarate dependent DHORD, EC 1.3.98.1
   (S)-dihydroorotate + Fumarate -> Orotate + Succinate  (cytosol)

10. (S)-Dihydroorotateoxygen oxidoreductase, EC 1.3.99.11
   (S)-dihydroorotate + O2 -> Hydrogen peroxide + Orotate  (cytosol)
   Genes: 393127.9.peg.1851 and 393127.9.peg.1850

11. Uridine Kinase (ATP:Uridine), EC 2.7.1.213, 2.7.1.48
   ATP + Uridine -> ADP + H+ + UMP  (cytosol)
   Genes: 393127.9.peg.1506

12. cytidine kinase (dCTP:Cytidine)
   Cytidine + dCTP -> CMP + dCDP + H+  (cytosol)
   Genes: 393127.9.peg.1506

13. cytidine kinase (dUTP:Cytidine)
   Cytidine + dUTP -> CMP + dUDP + H+  (cytosol)
   Genes: 393127.9.peg.1506

14. cytidine kinase (dATP:Cytidine)
   Cytidine + dATP -> CMP + dADP + H+  (cytosol)
   Genes: 393127.9.peg.1506

15. cytidine kinase (dGTP:Cytidine)
   Cytidine + dGTP -> CMP + dGDP + H+  (cytosol)
   Genes: 393127.9.peg.1506

16. cytidine kinase (dTTP:Cytidine)
   Cytidine + dTTP -> CMP + dTDP + H+  (cytosol)
   Genes: 393127.9.peg.1506

17. uridine kinase (GTP:Uridine), EC 2.7.1.48
   GTP + Uridine -> GDP + H+ + UMP  (cytosol)
   Genes: 393127.9.peg.1506

18. Urik3, EC 2.7.1.48
   ITP(3-) + Uridine -> H+ + IDP(3-) + UMP  (cytosol)
   Genes: 393127.9.peg.1506

19. uridine kinase (UTP:Uridine)
   Uridine + UTP -> H+ + UDP + UMP  (cytosol)
   Genes: 393127.9.peg.1506

20. uridine kinase (dCTP:Uridine)
   dCTP + Uridine -> dCDP + H+ + UMP  (cytosol)
   Genes: 393127.9.peg.1506

21. uridine kinase (dUTP:Uridine)
   dUTP + Uridine -> dUDP + H+ + UMP  (cytosol)
   Genes: 393127.9.peg.1506

22. uridine kinase (dATP:Uridine)
   dATP + Uridine -> dADP + H+ + UMP  (cytosol)
   Genes: 393127.9.peg.1506

23. uridine kinase (dGTP:Uridine)
   dGTP + Uridine -> dGDP + H+ + UMP  (cytosol)
   Genes: 393127.9.peg.1506

24. uridine kinase (dTTP:Uridine)
   dTTP + Uridine -> dTDP + H+ + UMP  (cytosol)
   Genes: 393127.9.peg.1506

25. yUMP synthetase
   alpha-D-Ribose 5-phosphate + uracil <-> H2O + Pseudouridine 5-phosphate  (cytosol)
   Genes: (393127.9.peg.2568 and 393127.9.peg.1334) or (393127.9.peg.2306 and 393127.9.peg.1859 and 393127.9.peg.1967)

Subsystem: Pyrimidine synthesis